TMFA_model (ankueken/SCC): Alternate Carbon Metabolism
Organism: Escherichia coli str. K-12 substr. MG1655
176 reactions and 169 genes.

1. 3-hydroxycinnamate hydroxylase, EC 1.14.13.127
   3-hydroxycinnamic acid + H+ + NADH + O2 => 2,3-dihydroxicinnamic acid + H2O + NAD+  (cytosol)
   Genes: mhpA

2. 2,3-dihydroxycinnamate 1,2-dioxygenase, EC 1.13.11.16
   2,3-dihydroxicinnamic acid + O2 => H+ + 2-hydroxy-6-ketononatrienedioate  (cytosol)
   Genes: mhpB

3. 2-hydroxy-6-ketononotrienedioate hydrolase, EC 3.7.1.14
   H2O + 2-hydroxy-6-ketononatrienedioate => Fumarate + H+ + 2-Oxopent-4-enoate  (cytosol)
   Genes: mhpC

4. 2-oxopent-4-enoate hydratase, EC 4.2.1.80
   H2O + 2-Oxopent-4-enoate => 4-Hydroxy-2-oxopentanoate  (cytosol)
   Genes: mhpD

5. 4-hydroxy-2-oxopentanoate aldolase, EC 4.1.2, 4.1.2.n4, 4.1.3.39
   4-Hydroxy-2-oxopentanoate => Acetaldehyde + Pyruvate  (cytosol)
   Genes: mhpE

6. aldehyde dehydrogenase (acetaldehyde, NAD), EC 1.2.1.3
   Acetaldehyde + H2O + NAD+ => Acetate + 2 H+ + NADH  (cytosol)
   Genes: puuC

7. aldehyde dehydrogenase (acetaldehyde, NADP), EC 1.2.1.4
   Acetaldehyde + H2O + NADP+ => Acetate + 2 H+ + NADPH  (cytosol)
   Genes: aldB

8. 2-dehydro-3-deoxy-6-phosphogalactonate aldolase, EC 4.1.2.21
   2-Dehydro-3-deoxy-D-galactonate 6-phosphate <=> Glyceraldehyde 3-phosphate + Pyruvate  (cytosol)
   Genes: dgoA

9. Tagatose-bisphosphate aldolase, EC 4.1.2.40
   D-Tagatose 1,6-biphosphate <=> Dihydroxyacetone phosphate + Glyceraldehyde 3-phosphate  (cytosol)
   Genes: (kbaZ and kbaY) or (gatZ and gatY)

10. L-fuculose 1-phosphate aldolase, EC 4.1.2.17
   L-Fuculose 1-phosphate <=> Dihydroxyacetone phosphate + L-Lactaldehyde  (cytosol)
   Genes: ygbL or fucA

11. glycerol-3-phosphate dehydrogenase (NADP), EC 1.1.1.94
   Glycerol 3-phosphate + NADP+ <=> Dihydroxyacetone phosphate + H+ + NADPH  (cytosol)
   Genes: gpsA

12. Rhamnulose-1-phosphate aldolase, EC 4.1.2.19
   L-Rhamnulose 1-phosphate <=> Dihydroxyacetone phosphate + L-Lactaldehyde  (cytosol)
   Genes: rhaD

13. lactaldehyde dehydrogenase, EC 1.2.1.21
   H2O + L-Lactaldehyde + NAD+ => 2 H+ + L-Lactate + NADH  (cytosol)
   Genes: aldA

14. lacaldehyde reductase (S-propane-1,2-diol forming), EC 1.1.1.77
   H+ + L-Lactaldehyde + NADH <=> (S)-Propane-1,2-diol + NAD+  (cytosol)
   Genes: fucO

15. methylisocitrate lyase, EC 4.1.3.30
   methylisocitrate <=> Pyruvate + Succinate  (cytosol)
   Genes: prpB

16. Propanoyl-CoA: succinate CoA-transferase, EC 2.8.3.1
   Propanoyl-CoA + Succinate => Propionate (n-C3:0) + Succinyl-CoA  (cytosol)
   Genes: scpC

17. acetate-CoA ligase (ADP-forming), EC 6.2.1.13
   ATP + CoA + Propionate (n-C3:0) => ADP + Phosphate + Propanoyl-CoA  (cytosol)
   Genes: acs

18. 2-methylcitrate synthase, EC 4.1.3.31
   H2O + Oxaloacetate + Propanoyl-CoA => 2-Methylcitrate + CoA + H+  (cytosol)
   Genes: prpC

19. 2-methylcitrate dehydratase, EC 4.2.1.79
   2-Methylcitrate => cis-2-Methylaconitate + H2O  (cytosol)
   Genes: prpD

20. 2-methylisocitrate dehydratase, EC 4.2.1.99
   cis-2-Methylaconitate + H2O <=> methylisocitrate  (cytosol)
   Genes: acnB

21. Phosphate acetyltransferase, EC 2.3.1.222, 2.3.1.8
   H+ + Phosphate + Propanoyl-CoA => CoA + Propanoyl phosphate  (cytosol)
   Genes: pta

22. Propionate kinase, EC 2.7.2.1
   ADP + Propanoyl phosphate <=> ATP + H+ + Propionate (n-C3:0)  (cytosol)
   Genes: tdcD

23. Methylmalonyl-CoA mutase, EC 5.4.99.2
   Succinyl-CoA => (S)-Methylmalonyl-CoA  (cytosol)
   Genes: scpA

24. Methylmalonyl-CoA decarboxylase, EC 4.1.1.41
   H+ + (S)-Methylmalonyl-CoA => CO2 + Propanoyl-CoA  (cytosol)
   Genes: scpB

25. 3-(3-hydroxy-phenyl)propionate hydroxylase, EC 1.14.13.127
   3-(3-hydroxy-phenyl)propionate + H+ + NADH + O2 => 3-(2,3-Dihydroxyphenyl)propanoate + H2O + NAD+  (cytosol)
   Genes: mhpA

26. 2,3-dihydroxypheylpropionate 1,2-dioxygenase, EC 1.13.11.16
   3-(2,3-Dihydroxyphenyl)propanoate + O2 => H+ + 2-Hydroxy-6-oxonona-2,4-diene-1,9-dioate  (cytosol)
   Genes: mhpB

27. 2-hydroxy-6-ketonona-2,4-dienedioic acid hydrolase, EC 3.7.1.14
   H2O + 2-Hydroxy-6-oxonona-2,4-diene-1,9-dioate => H+ + 2-Oxopent-4-enoate + Succinate  (cytosol)
   Genes: mhpC

28. 5-dehydro-D-gluconate reductase, EC 1.1.1.69
   5-Dehydro-D-gluconate + H+ + NADPH <=> D-Gluconate + NADP+  (cytosol)
   Genes: idnO

29. gluconokinase, EC 2.7.1.12
   ATP + D-Gluconate => 6-Phospho-D-gluconate + ADP  (cytosol)
   Genes: idnK or gntK

30. arabinose-5-phosphate isomerase, EC 5.3.1.13
   D-Ribulose 5-phosphate <=> D-Arabinose 5-phosphate  (cytosol)
   Genes: kdsD or gutQ

31. alpha-amylase
   1,4-alpha-D-glucan => Maltohexaose  (cytosol)
   Genes: amyA

32. Amylomaltase (maltohexaose), EC 2.4.1.25
   Maltose + Maltohexaose => D-Glucose + Maltoheptaose  (cytosol)
   Genes: malQ

33. xylose isomerase, EC 5.3.1.5
   D-Glucose <=> D-Fructose  (cytosol)
   Genes: xylA

34. hexokinase (D-fructose:ATP), EC 2.7.1.1
   ATP + D-Fructose => ADP + D-Fructose 6-phosphate  (cytosol)
   Genes: mak

35. Allulose 6-phosphate epimerase, EC 5.1.3, 5.1.3.-
   Allulose 6-phosphate <=> D-Fructose 6-phosphate  (cytosol)
   Genes: alsE

36. D-fructose 6-phosphate phosphatase
   D-Fructose 6-phosphate + H2O => D-Fructose + H+ + Phosphate  (cytosol)
   Genes: ybiV

37. mannitol-1-phosphate 5-dehydrogenase, EC 1.1.1.17
   D-Mannitol 1-phosphate + NAD+ <=> D-Fructose 6-phosphate + H+ + NADH  (cytosol)
   Genes: mtlD

38. mannose-6-phosphate isomerase, EC 5.3.1.8
   D-Mannose 6-phosphate <=> D-Fructose 6-phosphate  (cytosol)
   Genes: manA

39. sorbitol-6-phosphate dehydrogenase, EC 1.1.1.140
   NAD+ + D-Sorbitol 6-phosphate <=> D-Fructose 6-phosphate + H+ + NADH  (cytosol)
   Genes: srlD

40. Maltodextrin glucosidase (maltoheptaose), EC 3.2.1.20
   H2O + Maltoheptaose => D-Glucose + Maltohexaose  (cytosol)
   Genes: malZ

41. Maltodextrin glucosidase (maltohexaose), EC 3.2.1.20
   H2O + Maltohexaose => D-Glucose + Maltopentaose  (cytosol)
   Genes: malZ

42. Amylomaltase (maltopentaose), EC 2.4.1.25
   Maltose + Maltopentaose => D-Glucose + Maltohexaose  (cytosol)
   Genes: malQ

43. Maltodextrin phosphorylase (maltohexaose), EC 2.4.1.1
   H+ + Maltohexaose + Phosphate <=> D-Glucose 1-phosphate + Maltopentaose  (cytosol)
   Genes: malP

44. Maltodextrin phosphorylase (maltopentaose), EC 2.4.1.1
   H+ + Maltopentaose + Phosphate <=> D-Glucose 1-phosphate + Maltotetraose  (cytosol)
   Genes: malP

45. Maltodextrin phosphorylase (maltoheptaose), EC 2.4.1.1
   H+ + Maltoheptaose + Phosphate <=> D-Glucose 1-phosphate + Maltohexaose  (cytosol)
   Genes: malP

46. phosphoglucomutase, EC 5.4.2.2
   D-Glucose 1-phosphate <=> D-Glucose 6-phosphate  (cytosol)
   Genes: yqaB or pgm

47. Fructoselysine phosphate deglycase
   fructoselysine Phosphate + H2O <=> D-Glucose 6-phosphate + L-Lysine  (cytosol)
   Genes: frlB

48. alpha,alpha-trehalose-phosphate synthase (UDP-forming), EC 2.4.1.15
   D-Glucose 6-phosphate + UDPglucose => alpha,alpha'-Trehalose 6-phosphate + UDP  (cytosol)
   Genes: otsA

49. trehalose-6-phosphate hydrolase, EC 3.2.1.93
   H2O + alpha,alpha'-Trehalose 6-phosphate => D-Glucose 6-phosphate + D-Glucose  (cytosol)
   Genes: treC

50. trehalose-phosphatase, EC 3.1.3.12
   H2O + alpha,alpha'-Trehalose 6-phosphate => H+ + Phosphate + Trehalose  (cytosol)
   Genes: otsB

51. alpha,alpha-trehalase, EC 3.2.1.28
   H2O + Trehalose => 2 D-Glucose  (cytosol)
   Genes: treF

52. UDPglucose--hexose-1-phosphate uridylyltransferase, EC 2.7.7.12
   alpha-D-Galactose 1-phosphate + UDPglucose <=> D-Glucose 1-phosphate + UDPgalactose  (cytosol)
   Genes: galT

53. UDPglucose 4-epimerase, EC 5.1.3.2
   UDPglucose <=> UDPgalactose  (cytosol)
   Genes: galE

54. Amylomaltase (maltotetraose), EC 2.4.1.25
   Maltose + Maltotetraose => D-Glucose + Maltopentaose  (cytosol)
   Genes: malQ

55. Maltodextrin glucosidase (maltopentaose), EC 3.2.1.20, 3.2.1.74
   H2O + Maltopentaose => D-Glucose + Maltotetraose  (cytosol)
   Genes: malZ

56. Maltodextrin glucosidase (maltotetraose)
   H2O + Maltotetraose => D-Glucose + Maltotriose  (cytosol)
   Genes: malZ

57. Amylomaltase (maltotriose), EC 2.4.1.25
   Maltose + Maltotriose => D-Glucose + Maltotetraose  (cytosol)
   Genes: malQ

58. Maltodextrin glucosidase (maltotriose), EC 3.2.1.20
   H2O + Maltotriose => D-Glucose + Maltose  (cytosol)
   Genes: malZ

59. alpha-amylase (periplasm)
   1,4-alpha-D-glucan => Maltohexaose  (periplasm)
   Genes: malS

60. N-acetylmuramate 6-phosphate hydrolase, EC 4.2.1.126
   N-acetylmuramate 6-phosphate + H2O => N-Acetyl-D-glucosamine 6-phosphate + D-Lactate  (cytosol)
   Genes: murQ

61. N-acetylglucosamine-6-phosphate deacetylase, EC 3.5.1.25
   N-Acetyl-D-glucosamine 6-phosphate + H2O => Acetate + D-Glucosamine 6-phosphate  (cytosol)
   Genes: nagA

62. glucosamine-6-phosphate deaminase, EC 3.5.99.6
   D-Glucosamine 6-phosphate + H2O => D-Fructose 6-phosphate + Ammonium  (cytosol)
   Genes: nagB

63. N-acetylmannosamine 6-phosphate epimerase, EC 5.1.3.9
   N-Acetyl-D-mannosamine 6-phosphate <=> N-Acetyl-D-glucosamine 6-phosphate  (cytosol)
   Genes: nanE

64. N-Acetylneuraminate lyase, EC 4.1.3.3
   N-Acetylneuraminate => N-Acetyl-D-mannosamine + Pyruvate  (cytosol)
   Genes: nanA

65. N-acetyl-D-mannosamine kinase, EC 2.7.1.60
   N-Acetyl-D-mannosamine + ATP => N-Acetyl-D-mannosamine 6-phosphate + ADP  (cytosol)
   Genes: nanK

66. adenosine hydrolase, EC 3.2.2.8
   Adenosine + H2O => Adenine + D-Ribose  (cytosol)
   Genes: rihC

67. ribokinase, EC 2.7.1.15
   ATP + D-Ribose => ADP + alpha-D-Ribose 5-phosphate  (cytosol)
   Genes: rbsK

68. phosphopentomutase, EC 5.4.2.7
   alpha-D-Ribose 1-phosphate <=> alpha-D-Ribose 5-phosphate  (cytosol)
   Genes: yhfW or deoB

69. ribose 5-phosphate phosphatase
   H2O + alpha-D-Ribose 5-phosphate => H+ + Phosphate + D-Ribose  (cytosol)
   Genes: ybiV

70. alcohol dehydrogenase (glycerol), EC 1.1.1.1
   D-Glyceraldehyde + H+ + NADH <=> Glycerol + NAD+  (cytosol)
   Genes: frmA

71. Glycerol dehydrogenase, EC 1.1.1.6
   Glycerol + NAD+ => Dihydroxyacetone + H+ + NADH  (cytosol)
   Genes: gldA

72. Dihydroxyacetone phosphotransferase, EC 2.7.1.121
   Dihydroxyacetone + Phosphoenolpyruvate => Dihydroxyacetone phosphate + Pyruvate  (cytosol)
   Genes: dhaK and dhaL and dhaM and ptsH and ptsI

73. glycerol kinase, EC 2.7.1.30
   ATP + Glycerol => ADP + Glycerol 3-phosphate  (cytosol)
   Genes: glpK

74. glycerol-3-phosphatase, EC 3.1.3.2, 3.1.3.21
   Glycerol 3-phosphate + H2O => Glycerol + H+ + Phosphate  (cytosol)
   Genes: ybiV

75. aldehyde dehydrogenase (phenylacetaldehyde, NAD), EC 1.2.1.39
   H2O + NAD+ + Phenylacetaldehyde <=> H+ + NADH + Phenylacetic acid  (cytosol)
   Genes: feaB

76. phenylacetate-CoA ligase, EC 6.2.1.30
   ATP + CoA + Phenylacetic acid => AMP + Phenylacetyl-CoA + Diphosphate  (cytosol)
   Genes: paaK

77. ring 1,2-phenylacetyl-CoA epoxidase (NADPH)
   H+ + NADPH + O2 + Phenylacetyl-CoA => H2O + NADP+ + Ring 1,2-epoxyphenylacetyl-CoA  (cytosol)
   Genes: paaA and paaB and paaC and paaD and paaE

78. ring 1,2-epoxyphenylacetyl-CoA isomerase (oxepin-CoA forming)
   Ring 1,2-epoxyphenylacetyl-CoA <=> 2-oxepin-2(3H)-ylideneacetyl-CoA  (cytosol)
   Genes: paaG

79. oxepin-CoA hydrolase/ 3-oxo-5,6-dehydrosuberyl-CoA semialdehyde dehydrogenase (NADP+)
   2-oxepin-2(3H)-ylideneacetyl-CoA + 2 H2O + NADP+ => 3-oxo-5,6-dehydrosuberyl-CoA + 2 H+ + NADPH  (cytosol)
   Genes: paaZ

80. 3-oxo-5,6-dehydrosuberyl-CoA thiolase, EC 2.3.1.223
   3-oxo-5,6-dehydrosuberyl-CoA + CoA => 2,3-dehydroadipyl-CoA + Acetyl-CoA  (cytosol)
   Genes: paaG and paaJ

81. 2,3-dehydroadipyl-CoA hydratase, EC 4.2.1.17
   2,3-dehydroadipyl-CoA + H2O <=> (3S)-3-Hydroxyadipyl-CoA  (cytosol)
   Genes: paaF

82. 3-hydroxyadipyl-CoA dehydrogenase (NAD+), EC 1.1.1.157, 1.1.1.35
   (3S)-3-Hydroxyadipyl-CoA + NAD+ <=> H+ + NADH + 3-Oxoadipyl-CoA  (cytosol)
   Genes: paaH

83. 3-oxoadipyl-CoA thiolase, EC 2.3.1.16, 2.3.1.174
   CoA + 3-Oxoadipyl-CoA => Acetyl-CoA + Succinyl-CoA  (cytosol)
   Genes: paaJ

84. acetyl-CoA:acetoacetyl-CoA transferase, EC 2.8.3.8, 2.8.3.9
   Acetoacetate + Acetyl-CoA => Acetoacetyl-CoA + Acetate  (cytosol)
   Genes: atoD and atoA

85. Acetyl-CoA:butyrate-CoA transferase, EC 2.8.3.8
   Acetyl-CoA + Butyrate (n-C4:0) => Acetate + Butanoyl-CoA  (cytosol)
   Genes: atoD and atoA

86. Acetyl-CoA:hexanoate-CoA transferase, EC 2.8.3.8
   Acetyl-CoA + Hexanoate (n-C6:0) => Acetate + Hexanoyl-CoA (n-C6:0CoA)  (cytosol)
   Genes: atoD and atoA

87. aldehyde dehydrogenase (propanal, NADP)
   H2O + NADP+ + Propanal => 2 H+ + NADPH + Propionate (n-C3:0)  (cytosol)
   Genes: aldB

88. aldehyde dehydrogenase (butanal, NAD)
   Butanal + H2O + NAD+ => Butyrate (n-C4:0) + 2 H+ + NADH  (cytosol)

89. Allose kinase, EC 2.7.1.55
   D-Allose + ATP => ADP + D-Allose 6-phosphate  (cytosol)
   Genes: alsK

90. Allose 6-phosphate isomerase, EC 5.3.1.6
   D-Allose 6-phosphate <=> Allulose 6-phosphate  (cytosol)
   Genes: rpiB

91. allantoate amidohydrolase, EC 3.5.3.9
   Allantoate + 2 H+ + 2 H2O => CO2 + 2 Ammonium + (-)-Ureidoglycolate  (cytosol)
   Genes: allC

92. ureidoglycolate dehydrogenase, EC 1.1.1.154
   NAD+ + (-)-Ureidoglycolate => H+ + NADH + Oxalureate  (cytosol)
   Genes: allD

93. altronate hydrolase, EC 4.2.1.7
   D-Altronate => 2-Dehydro-3-deoxy-D-gluconate + H2O  (cytosol)
   Genes: uxaA

94. 2-dehydro-3-deoxygluconokinase, EC 2.7.1.45
   2-Dehydro-3-deoxy-D-gluconate + ATP => 2-Dehydro-3-deoxy-D-gluconate 6-phosphate + ADP  (cytosol)
   Genes: kdgK

95. L-arabinose isomerase, EC 5.3.1.4
   L-Arabinose <=> L-Ribulose  (cytosol)
   Genes: araA

96. L-ribulokinase (L-ribulose), EC 2.7.1.16
   ATP + L-Ribulose => ADP + L-Ribulose 5-phosphate  (cytosol)
   Genes: araB

97. L-ribulose-phosphate 4-epimerase, EC 5.1.3.4
   L-Ribulose 5-phosphate <=> D-Xylulose 5-phosphate  (cytosol)
   Genes: ulaF or sgbE or araD

98. L-ascorbate 6-phosphate lactonase, EC 3.1.1, 3.1.1.-
   L-ascorbate-6-phosphate + H2O => 3-keto-L-gulonate-6-phosphate  (cytosol)
   Genes: ulaG

99. 3-keto-L-gulonate 6-phosphate decarboxylase, EC 4.1.1.85
   3-keto-L-gulonate-6-phosphate + H+ => CO2 + L-Xylulose 5-phosphate  (cytosol)
   Genes: ulaD or sgbH

100. L-xylulose 5-phosphate 3-epimerase, EC 5.-.-.-, 5.1.3.22
   L-Xylulose 5-phosphate => L-Ribulose 5-phosphate  (cytosol)
   Genes: ulaE

101. Cytidine hydrolase, EC 3.2.2.8
   Cytidine + H2O => Cytosine + D-Ribose  (cytosol)
   Genes: rihB or rihA or rihC

102. 2,3-diaminopropionate amonnia lyase, EC 4.3.1.15
   2,3-diaminopropionate + H+ + H2O => 2 Ammonium + Pyruvate  (cytosol)
   Genes: ygeX

103. diacetylchitobiose-6-phosphate hydrolase
   diacetylchitobiose-6-phosphate + H2O => N-Acetyl-D-glucosamine + N-Acetyl-D-glucosamine 6-phosphate  (cytosol)
   Genes: chbF

104. D(-)-tartrate dehydratase, EC 4.2.1.81
   D-tartrate => H2O + Oxaloacetate  (cytosol)
   Genes: fumB

105. L-fucose isomerase, EC 5.3.1.25
   L-Fucose <=> L-fuculose  (cytosol)
   Genes: fucI

106. L-fuculokinase, EC 2.7.1.51
   ATP + L-fuculose => ADP + L-Fuculose 1-phosphate  (cytosol)
   Genes: fucK

107. beta-fructofuranosidase, EC 3.2.1.26
   H2O + Sucrose 6-phosphate => D-Fructose + D-Glucose 6-phosphate  (cytosol)

108. fructose-1-phosphate kinase, EC 2.7.1.56
   ATP + D-Fructose 1-phosphate => ADP + D-Fructose 1,6-bisphosphate  (cytosol)
   Genes: fruK

109. fructoselysine 3-epimerase
   psicoselysine <=> fructoselysine  (cytosol)
   Genes: frlC

110. Fructoselysine Kinase
   ATP + fructoselysine => ADP + fructoselysine Phosphate  (cytosol)
   Genes: frlD

111. glycerol-2-phosphate phosphatase, EC 3.1.3.19
   Glycerol 2-phosphate + H2O => Glycerol + H+ + Phosphate  (cytosol)
   Genes: suhB

112. glycerol 2-phosphate phosphatase (periplasmic), EC 3.1.3.19
   Glycerol 2-phosphate + H2O => Glycerol + H+ + Phosphate  (periplasm)
   Genes: aphA

113. galactarate dehydratase, EC 4.2.1.42
   D-Galactarate => 5-Dehydro-4-deoxy-D-glucarate + H2O  (cytosol)
   Genes: garD

114. 5-dehydro-4-deoxyglucarate aldolase, EC 4.1.2.20
   5-Dehydro-4-deoxy-D-glucarate => 2-Hydroxy-3-oxopropanoate + Pyruvate  (cytosol)
   Genes: garL

115. hydroxypyruvate isomerase, EC 5.3.1.22
   Hydroxypyruvate <=> 2-Hydroxy-3-oxopropanoate  (cytosol)
   Genes: hyi

116. tartronate semialdehyde reductase, EC 1.1.1.60
   2-Hydroxy-3-oxopropanoate + H+ + NADH <=> (R)-Glycerate + NAD+  (cytosol)
   Genes: glxR or garR

117. L-galactonate oxidoreductase, EC 1.1.1.
   L-Galactonate + NAD+ => H+ + NADH + D-Tagaturonate  (cytosol)
   Genes: lgoD

118. glucuronate isomerase (D-galacturonate), EC 5.3.1.12
   D-Galacturonate <=> D-Tagaturonate  (cytosol)
   Genes: uxaC

119. tagaturonate reductase, EC 1.1.1.58
   D-Altronate + NAD+ <=> H+ + NADH + D-Tagaturonate  (cytosol)
   Genes: uxaB

120. galactonate dehydratase, EC 4.2.1.6
   D-Galactonate => 2-Dehydro-3-deoxy-D-galactonate + H2O  (cytosol)
   Genes: dgoD

121. 2-dehydro-3-deoxygalactonokinase, EC 2.7.1.58
   2-Dehydro-3-deoxy-D-galactonate + ATP => 2-Dehydro-3-deoxy-D-galactonate 6-phosphate + ADP  (cytosol)
   Genes: dgoK

122. aldose-1-epimerase, EC 5.1.3.3
   beta D-Galactose => D-Galactose  (periplasm)
   Genes: galM

123. a-galactosidase (melibiose), EC 3.2.1.22
   H2O + Melibiose => D-Galactose + D-Glucose  (cytosol)
   Genes: melA

124. galactokinase, EC 2.7.1.6
   ATP + D-Galactose <=> ADP + alpha-D-Galactose 1-phosphate  (cytosol)
   Genes: wcaK or galK

125. glucarate dehydratase, EC 4.2.1.40
   D-Glucarate => 5-Dehydro-4-deoxy-D-glucarate + H2O  (cytosol)
   Genes: gudX or gudD

126. Galactitol-1-phosphate dehydrogenase, EC 1.1.1.251, 1.1.1.
   Galactitol 1-phosphate + NAD+ <=> H+ + NADH + D-Tagatose 6-phosphate  (cytosol)
   Genes: gatD

127. Phosphofructokinase, EC 2.7.1.11
   ATP + D-Tagatose 6-phosphate => ADP + D-Tagatose 1,6-biphosphate  (cytosol)
   Genes: pfkA

128. Glycolate oxidase
   Glycolate + Ubiquinone-8 => Glyoxylate + Ubiquinol-8  (cytosol)
   Genes: glcD and glcF and glcE

129. Glycolate oxidase
   Glycolate + Menaquinone 8 => Glyoxylate + Menaquinol 8  (cytosol)
   Genes: glcD and glcF and glcE

130. Glycolate oxidase
   2-Demethylmenaquinone 8 + Glycolate => 2-Demethylmenaquinol 8 + Glyoxylate  (cytosol)
   Genes: glcD and glcF and glcE

131. glucuronate isomerase (D-glucuronate), EC 5.3.1.12
   D-Glucuronate <=> D-Fructuronate  (cytosol)
   Genes: uxaC

132. Mannonate oxidoreductase, EC 1.1.1.57
   D-Mannonate + NAD+ <=> D-Fructuronate + H+ + NADH  (cytosol)
   Genes: uxuB

133. Hydroxypyruvate reductase (NADH), EC 1.1.1.26, 1.1.1.29, 1.1.1.81
   H+ + Hydroxypyruvate + NADH => (R)-Glycerate + NAD+  (cytosol)
   Genes: ghrA or ghrB

134. Hydroxypyruvate reductase (NADPH), EC 1.1.1, 1.1.1.79, 1.1.1.81
   H+ + Hydroxypyruvate + NADPH => (R)-Glycerate + NADP+  (cytosol)
   Genes: ghrA or ghrB

135. L-idonate 5-dehydrogenase, EC 1.1.1.264, 1.1.1.366
   5-Dehydro-D-gluconate + H+ + NADH <=> L-Idonate + NAD+  (cytosol)
   Genes: idnD

136. L-indonate 5-dehydrogenase (NADP), EC 1.1.1.264
   5-Dehydro-D-gluconate + H+ + NADPH => L-Idonate + NADP+  (cytosol)
   Genes: idnD

137. b-galactosidase, EC 3.2.1.23
   H2O + Lactose => D-Galactose + D-Glucose  (cytosol)
   Genes: lacZ

138. b-galactosidase, EC 3.2.1.108
   H2O + Lactose => D-Galactose + D-Glucose  (periplasm)
   Genes: bglX

139. Lyxose isomerase, EC 5.3.1.-
   L-Lyxose => L-Xylulose  (cytosol)
   Genes: rhaA

140. L-xylulokinase, EC 2.7.1.53
   ATP + L-Xylulose => ADP + L-Xylulose 5-phosphate  (cytosol)
   Genes: araB or lyxK

141. malate decarboxylating oxidoreductase (decarboxylating), EC 1.1.1.83
   D-Malate + NAD+ => CO2 + NADH + Pyruvate  (cytosol)
   Genes: dmlA

142. 2-O-alpha-mannosyl-6-phosphate-D-glycerate hydrolase, EC 3.2.1.170
   H2O + 2(alpha-D-Mannosyl-6-phosphate)-D-glycerate => (R)-Glycerate + D-Mannose 6-phosphate  (cytosol)
   Genes: mngB

143. mannose 6-phosphate phosphatase
   H2O + D-Mannose 6-phosphate => H+ + D-Mannose + Phosphate  (cytosol)
   Genes: ybiV

144. hexokinase (D-mannose:ATP), EC 2.7.1.7
   ATP + D-Mannose => ADP + D-Mannose 6-phosphate  (cytosol)

145. phosphomannomutase, EC 5.4.2.8
   D-Mannose 1-phosphate <=> D-Mannose 6-phosphate  (cytosol)
   Genes: cpsG

146. D-mannonate hydrolyase, EC 4.2.1.8
   D-Mannonate => 2-Dehydro-3-deoxy-D-gluconate + H2O  (cytosol)
   Genes: uxuA

147. 2-Oxobutanoate formate lyase, EC 2.3.1, 2.3.1.54
   2-Oxobutanoate + CoA => Formate + Propanoyl-CoA  (cytosol)
   Genes: ((pflA and pflB) and grcA) or (pflA and pflB) or (pflA and tdcE)

148. Phytase (periplasm)
   6 H2O + myo-Inositol hexakisphosphate => 6 H+ + myo-Inositol + 6 Phosphate  (periplasm)
   Genes: appA

149. phosphopentomutase 2 (deoxyribose), EC 5.4.2.7
   2-Deoxy-D-ribose 1-phosphate <=> 2-Deoxy-D-ribose 5-phosphate  (cytosol)
   Genes: deoB

150. deoxyribose-phosphate aldolase, EC 4.1.2.4
   2-Deoxy-D-ribose 5-phosphate => Acetaldehyde + Glyceraldehyde 3-phosphate  (cytosol)
   Genes: deoC

151. Phenylpropanoate Dioxygenase, EC 1.14.12.19
   H+ + NADH + O2 + Phenylpropanoate => cis-3-(3-carboxyethyl)-3,5-cyclohexadiene-1,2-diol + NAD+  (cytosol)
   Genes: hcaE and hcaF and hcaC and hcaD

152. 2,3-dihydroxyphenylpropionate dehydrogenase, EC 1.3.1.87
   cis-3-(3-carboxyethyl)-3,5-cyclohexadiene-1,2-diol + NAD+ => 3-(2,3-Dihydroxyphenyl)propanoate + H+ + NADH  (cytosol)
   Genes: hcaB

153. ribose 1-phosphokinase
   ATP + alpha-D-Ribose 1-phosphate => ADP + D-Ribose 1,5-bisphosphate  (cytosol)

154. ribose-1,5-bisphosphokinase, EC 2.7.4.23
   ATP + D-Ribose 1,5-bisphosphate => ADP + 5-Phospho-alpha-D-ribose 1-diphosphate  (cytosol)
   Genes: phnN

155. ribose 5-phosphate phosphatase
   H2O + alpha-D-Ribose 5-phosphate => H+ + Phosphate + D-Ribose  (periplasm)
   Genes: aphA

156. L-rhamnose isomerase, EC 5.3.1.14
   L-Rhamnose <=> L-Rhamnulose  (cytosol)
   Genes: rhaA

157. rhamnulokinase, EC 2.7.1.5
   ATP + L-Rhamnulose => ADP + L-Rhamnulose 1-phosphate  (cytosol)
   Genes: rhaB

158. L(+)-tartrate dehydratase, EC 4.2.1.32
   L-tartrate => H2O + Oxaloacetate  (cytosol)
   Genes: ttdA and ttdB

159. Taurine dioxygenase, EC 1.14.11.17
   2-Oxoglutarate + O2 + Taurine => Aminoacetaldehyde + CO2 + Sulfite + Succinate  (cytosol)
   Genes: tauD

160. alpha,alpha-trehalase (periplasm), EC 3.2.1.28
   H2O + Trehalose => 2 D-Glucose  (periplasm)
   Genes: treA

161. UDP-N-acetyl-D-galactosamine pyrophosphohydrolase (periplasm), EC 3.6.1.45
   H2O + UDP-N-acetyl-D-galactosamine => N-Acetyl-D-galactosamine 1-phosphate + UMP  (periplasm)
   Genes: ushA

162. N-acetyl-D-galactosamine 1-phosphatase (periplasm), EC 3.1.3.10
   N-Acetyl-D-galactosamine 1-phosphate + H2O => N-Acetyl-D-galactosamine + H+ + Phosphate  (periplasm)

163. UDP-N-acetyl-D-glucosamine pyrophosphohydrolase (periplasm), EC 3.6.1.45
   H2O + UDP-N-acetyl-D-glucosamine => N-Acetyl-D-glucosamine 1-phosphate + UMP  (periplasm)
   Genes: ushA

164. N-acetyl-D-glucosamine 1-phosphatase (periplasm), EC 3.1.3.10
   N-Acetyl-D-glucosamine 1-phosphate + H2O => N-Acetyl-D-glucosamine + H+ + Phosphate  (periplasm)

165. UDPgalactose pyrophosphohydrolase, EC 3.6.1.45
   H2O + UDPgalactose => alpha-D-Galactose 1-phosphate + UMP  (periplasm)
   Genes: ushA

166. D-galactose 1-phosphatase, EC 3.1.3.10
   alpha-D-Galactose 1-phosphate + H2O => D-Galactose + H+ + Phosphate  (periplasm)
   Genes: agp

167. UDPglucose pyrophosphohydrolase, EC 3.6.1.45
   H2O + UDPglucose => D-Glucose 1-phosphate + UMP  (periplasm)
   Genes: ushA

168. UDP-D-glucuronate pyrophosphohydrolase (periplasm), EC 3.6.1.45
   H2O + UDP-D-glucuronate => D-Glucuronate 1-phosphate + UMP  (periplasm)
   Genes: ushA

169. Glucuronate 1-phosphate phosphatase (periplasm)
   D-Glucuronate 1-phosphate + H2O => D-Glucuronate + H+ + Phosphate  (periplasm)

170. Uridine hydrolase, EC 3.2.2.8
   H2O + Uridine => D-Ribose + Uracil  (cytosol)
   Genes: rihB or rihA or rihC

171. xylose isomerase, EC 5.3.1.5
   D-Xylose <=> D-Xylulose  (cytosol)
   Genes: xylA

172. xylulokinase, EC 2.7.1.17
   ATP + D-Xylulose => ADP + D-Xylulose 5-phosphate  (cytosol)
   Genes: araB or xylB

173. gamma-glutamyl-gamma aminobutyric acid dehydrogenase, EC 1.2.1.-
   gamma-glutamyl-gamma-butyraldehyde + H2O + NADP+ <=> gamma-glutamyl-gamma aminobutyric acid + 2 H+ + NADPH  (cytosol)
   Genes: puuC

174. gamma-glutamyl-gamma-aminobutyric acid hydrolase, EC 3.5.1.94
   gamma-glutamyl-gamma aminobutyric acid + H2O => 4-Aminobutanoate + L-Glutamate  (cytosol)
   Genes: puuD

175. gamma glutamyl putrescine synthase, EC 6.3.1.11
   ATP + L-Glutamate + Putrescine => ADP + gamma-glutamyl-putrescine + H+ + Phosphate  (cytosol)
   Genes: puuA

176. gamma glutamyl putrescine oxidase
   gamma-glutamyl-putrescine + H2O + O2 => gamma-glutamyl-gamma-butyraldehyde + Hydrogen peroxide + Ammonium  (cytosol)
   Genes: puuB

Genes: mhpA, paaJ, idnO, kdsD, gutQ, amyA, malS, atoD, atoA, acs, murQ, nanA, rihC, nagA, frmA, feaB, puuC, aldB, alsK, rpiB, allC, alsE, uxaA, malQ, nanE, nanK, araA, ulaG, rihB, rihA, ygeX, chbF, dgoK, kdgK, dgoA, paaF, dhaK, dhaL, dhaM, ptsH, ptsI, mhpB, hcaB, deoC, fumB, ybiV, fucI, fucK, ygbL, fucA, fruK, frlB, frlC, frlD, suhB, aphA, gpsA, nagB, agp, garD, lgoD, dgoD, wcaK, galK, galM, melA, puuD, puuB, puuA, garL, gudX, gudD, gatD, gldA, glcD, glcF, glcE, glpK, idnK, gntK, uxaC, paaH, mak, mhpC, mhpE, hyi, ghrA, ghrB, idnD, ulaD, sgbH, lacZ, bglX, aldA, fucO, rhaA, mtlD, dmlA, manA, uxuB, mngB, prpD, prpB, prpC, acnB, malZ, malP, scpB, scpA, uxuA, pflA, pflB, grcA, tdcE, mhpD, paaZ, paaG, paaA, paaB, paaC, paaD, paaE, paaK, pfkA, yqaB, pgm, appA, cpsG, tdcD, scpC, yhfW, deoB, hcaE, hcaF, hcaC, hcaD, pta, phnN, rbsK, araB, ulaF, sgbE, araD, rhaB, rhaD, srlD, uxaB, ttdA, ttdB, tauD, kbaZ, kbaY, gatZ, gatY, treC, otsB, otsA, treF, treA, glxR, garR, ushA, galE, galT, allD, ulaE, xylA, xylB, lyxK